A KEGG organism pathway
Organism: Bdellovibrio bacteriovorus W (Prokaryotes > Bacteria > Bdellovibrionota > Bdellovibrio)
Genes are placed on KEGG's reference pathway by orthology. The organism may not use every step.

## Reaction sequence 1
1) Glycine + Lipoylprotein <=> [Protein]-S8-aminomethyldihydrolipoyllysine + CO2 (R03425, EC 1.4.4.2). Catalysed by glycine cleavage system P protein (glycine dehydrogenase): BDW_02425, BDW_03095.
2) [Protein]-S8-aminomethyldihydrolipoyllysine + Tetrahydrofolate <=> Dihydrolipoylprotein + 5,10-Methylenetetrahydrofolate + Ammonia (R04125, EC 2.1.2.10). Catalysed by glycine cleavage system T protein (aminomethyltransferase): BDW_02400.
3) Dihydrolipoylprotein => Lipoylprotein. Dihydrolipoylprotein + NAD+ <=> Lipoylprotein + NADH + H+ (R03815, EC 1.8.1.4). Catalysed by dihydrolipoyl dehydrogenase: BDW_02665, BDW_09860.
4) From the substrate of step 2: Glycine + Tetrahydrofolate => Ammonia + 5,10-Methylenetetrahydrofolate. Glycine + Tetrahydrofolate + NAD+ <=> 5,10-Methylenetetrahydrofolate + Ammonia + CO2 + NADH + H+ (R01221, EC 1.4.1.27). Catalysed by glycine cleavage system P protein (glycine dehydrogenase): BDW_02425, BDW_03095; dihydrolipoyl dehydrogenase: BDW_02665, BDW_09860; glycine cleavage system T protein (aminomethyltransferase): BDW_02400; glycine cleavage system H protein: BDW_00930, BDW_02395.

## Reaction sequence 2
1) L-Serine + L-Homocysteine => L-Cystathionine. L-Serine + L-Homocysteine <=> L-Cystathionine + H2O (R01290, EC 4.2.1.22). Catalysed by cystathionine beta-synthase: BDW_13965.
2) L-Cystathionine <=> L-Cysteine. L-Cystathionine + H2O <=> L-Cysteine + Ammonia + 2-Oxobutanoate (R01001, EC 4.4.1.1). Catalysed by cystathionine gamma-lyase: BDW_13960.

## Further reactions
  L-Aspartate => 4-Phospho-L-aspartate. ATP + L-Aspartate <=> ADP + 4-Phospho-L-aspartate (R00480, EC 2.7.2.4). Catalysed by aspartate kinase: BDW_01795.
  4-Phospho-L-aspartate => L-Aspartate 4-semialdehyde. L-Aspartate 4-semialdehyde + Orthophosphate + NADP+ <=> 4-Phospho-L-aspartate + NADPH + H+ (R02291, EC 1.2.1.11). Catalysed by aspartate-semialdehyde dehydrogenase: BDW_01705.
  Glycine <=> L-Serine. 5,10-Methylenetetrahydrofolate + Glycine + H2O <=> Tetrahydrofolate + L-Serine (R00945, EC 2.1.2.1). Catalysed by glycine hydroxymethyltransferase: BDW_03115, BDW_07445.
  L-Serine => Pyruvate. L-Serine <=> Pyruvate + Ammonia (R00220, EC 4.3.1.19). Catalysed by threonine dehydratase: BDW_03700.
  3-Phospho-D-glycerate <=> 3-Phosphonooxypyruvate. 3-Phospho-D-glycerate + NAD+ <=> 3-Phosphonooxypyruvate + NADH + H+ (R01513, EC 1.1.1.95). Catalysed by D-3-phosphoglycerate dehydrogenase / 2-oxoglutarate reductase: BDW_04950, BDW_10575.
  L-Threonine <=> Glycine. L-Threonine <=> Glycine + Acetaldehyde (R00751, EC 4.1.2.48). Catalysed by threonine aldolase: BDW_06700.
  Aminoacetone => Methylglyoxal. Aminoacetone + H2O + Oxygen <=> Methylglyoxal + Ammonia + Hydrogen peroxide (R02529, EC 1.4.3.4). Catalysed by monoamine oxidase: BDW_09355.
  Glycine <=> Glyoxylate. Glycine + 2-Oxoglutarate <=> Glyoxylate + L-Glutamate (R00372, EC 2.6.1.44). Catalysed by alanine-glyoxylate transaminase / serine-glyoxylate transaminase / serine-pyruvate transaminase: BDW_07780.
  Glycine <=> L-Allothreonine. L-Allothreonine <=> Glycine + Acetaldehyde (R06171, EC 4.1.2.48). Catalysed by threonine aldolase: BDW_06700.
  L-Allothreonine => L-2-Amino-3-oxobutanoic acid. L-Allothreonine + NADP+ <=> L-2-Amino-3-oxobutanoic acid + NADPH + H+ (R10851, EC 1.1.1.381). Catalysed by 3-hydroxy acid dehydrogenase / malonic semialdehyde reductase: BDW_04535.
  L-Threonine => 2-Oxobutanoate. L-Threonine <=> 2-Oxobutanoate + Ammonia (R00996, EC 4.3.1.19). Catalysed by threonine dehydratase: BDW_03700.
  L-Serine <=> Hydroxypyruvate. L-Serine + Pyruvate <=> Hydroxypyruvate + L-Alanine (R00585, EC 2.6.1.51). Catalysed by alanine-glyoxylate transaminase / serine-glyoxylate transaminase / serine-pyruvate transaminase: BDW_07780.
  L-Serine <=> Glycine. L-Serine + Glyoxylate <=> Hydroxypyruvate + Glycine (R00588, EC 2.6.1.45). Catalysed by alanine-glyoxylate transaminase / serine-glyoxylate transaminase / serine-pyruvate transaminase: BDW_07780.
  L-Serine => L-Cysteine. L-Serine + Hydrogen sulfide <=> L-Cysteine + H2O (R00891, EC 4.2.1.22). Catalysed by cystathionine beta-synthase: BDW_13965.
  L-Serine => Phosphatidylserine. CDP-diacylglycerol + L-Serine <=> CMP + Phosphatidylserine (R01800, EC 2.7.8.8). Catalysed by CDP-diacylglycerol---serine O-phosphatidyltransferase: BDW_01700.
  2-Phospho-D-glycerate <=> 3-Phospho-D-glycerate (R01518, EC 5.4.2.11). Catalysed by 2,3-bisphosphoglycerate-dependent phosphoglycerate mutase: BDW_09845.

This pathway is Glycine, serine and threonine metabolism - Bdellovibrio bacteriovorus W.
KEGG pathway bbw00260
Class: Metabolism > Amino acid metabolism

Serine is derived from 3-phospho-D-glycerate, an intermediate of glycolysis, and glycine is derived from serine. Threonine is an essential amino acid, which animals cannot synthesize. In bacteria and plants, threonine is derived from aspartate.

## Modules complete in this genome
  Cysteine biosynthesis, homocysteine + serine => cysteine (M00338)
  Glycine cleavage system (M00621)
